Lactobacillus fermentum Lf1 (Tjmoutinho/Lactobacillus): Atrazine degradation
Organism: Limosilactobacillus fermentum Lf1
4 reactions and 3 genes.
The model file names no subsystems; reactions are grouped by the subsystem or pathway that their identifiers have in BiGG, VMH, KEGG or MetaCyc, so a group may be only a fragment of its pathway.

1. rxn04779, EC 3.5.4.-
   H2O + H+ + Cyromazine <=> NH3 + N-Cyclopropylammeline  (cytosol)
   Genes: 1318629_._3_._peg_._584

2. rxn04780, EC 3.5.4.-
   H2O + H+ + N-Cyclopropylammeline <=> NH3 + N-Cyclopropylammelide  (cytosol)
   Genes: 1318629_._3_._peg_._584

3. rxn04781, EC 3.5.4.-
   H2O + H+ + N-Cyclopropylammelide <=> Cyanuric acid + Cyclopropylamine  (cytosol)
   Genes: 1318629_._3_._peg_._584

4. biuret amidohydrolase, EC 3.5.1.84
   H2O + Biuret <=> NH3 + Allophanate  (cytosol)
   Genes: 1318629_._3_._peg_._1193 or 1318629_._3_._peg_._574